MetaCyc:stachyose degradation in an organism or community that the file does not name
Subsystem of Model Exported from COBRA Toolbox (emilpaulitz/PCM), a genome-scale metabolic model of an organism or community that the file does not name. It holds 10 reactions and 2 genes.

reaction | equation | compartment | EC | gene rule | PMID
UTP:alpha-D-galactose-1-phosphate uridylyltransferase | Uridine triphosphate + alpha-D-Galactose 1-phosphate + 0.44804 prot_standard => Diphosphate, Pyrophosphate + UDP-alpha-D-galactose + H+, proton | chloroplast | 2.7.7.10, 2.7.7.64 | - | -
UTP:alpha-D-galactose-1-phosphate uridylyltransferase (reversible) | Diphosphate, Pyrophosphate + UDP-alpha-D-galactose + H+, proton + 0.44804 prot_standard => Uridine triphosphate + alpha-D-Galactose 1-phosphate | chloroplast | 2.7.7.10, 2.7.7.64 | - | -
UDPG pyrophosphorylase | Uridine triphosphate + H+, proton + Glucose 1-phosphate + 0.0365105 prot_G00683 => Diphosphate, Pyrophosphate + UDP-Glucose | chloroplast | 2.7.7.9 | ATAre_6_3G51110 | -
UDPG pyrophosphorylase (reversible) | Diphosphate, Pyrophosphate + UDP-Glucose + 0.0365105 prot_G00683 => Uridine triphosphate + H+, proton + Glucose 1-phosphate | chloroplast | 2.7.7.9 | ATAre_6_3G51110 | -
UDP-glucose:alpha-D-galactose-1-phosphate uridylyltransferase (reversible) | UDP-alpha-D-galactose + 2 H+, proton + Glucose 1-phosphate + 0.44804 prot_standard => UDP-Glucose + alpha-D-Galactose 1-phosphate | chloroplast | 2.7.7.12 | - | -
UDP-glucose:alpha-D-galactose-1-phosphate uridylyltransferase | UDP-Glucose + alpha-D-Galactose 1-phosphate + 0.44804 prot_standard => UDP-alpha-D-galactose + 2 H+, proton + Glucose 1-phosphate | chloroplast | 2.7.7.12 | - | -
UDPG epimerase (reversible) | UDP-alpha-D-galactose + 0.188198 prot_G00545 => UDP-Glucose | chloroplast | 5.1.3.2 | ATAre_6_2G37770 | -
UDPG epimerase | UDP-Glucose + 0.188198 prot_G00545 => UDP-alpha-D-galactose | chloroplast | 5.1.3.2 | ATAre_6_2G37770 | -
ATP:alpha-D-galactose 1-phosphotransferase | Adenosine 5-triphosphate + H+, proton + alpha-D-Galactose + 0.44804 prot_standard => Adenosine 5-diphosphate + alpha-D-Galactose 1-phosphate | chloroplast | 2.7.1.6 | - | -
ATP:alpha-D-galactose 1-phosphotransferase (reversible) | Adenosine 5-diphosphate + alpha-D-Galactose 1-phosphate + 0.44804 prot_standard => Adenosine 5-triphosphate + H+, proton + alpha-D-Galactose | chloroplast | 2.7.1.6 | - | -

Genes: ATAre_6_2G37770, ATAre_6_3G51110